# Chlorocyclohexane and chlorobenzene degradation - Metallosphaera sedula Ron 12/II
KEGG pathway mpru00361
Organism: Metallosphaera sedula Ron 12/II (Prokaryotes > Archaea > Thermoproteota > Metallosphaera)
Projected from a reference pathway through KEGG orthologs, so not all of it need apply to this organism.
Class: Metabolism > Xenobiotics biodegradation and metabolism

Reactions:
2-Chloromaleylacetate => 2-Maleylacetate. 2-Chloromaleylacetate + NADH <=> 2-Maleylacetate + NAD+ + Cl- (R05355, EC 1.3.1.32). Catalysed by maleylacetate reductase: DFR88_01210.
2,5-Dichloro-carboxymethylenebut-2-en-4-olide => 2,5-Dichloro-4-oxohex-2-enedioate. 2,5-Dichloro-carboxymethylenebut-2-en-4-olide + H2O <=> 2,5-Dichloro-4-oxohex-2-enedioate (R06835, EC 3.1.1.45). Catalysed by carboxymethylenebutenolidase: DFR88_11905.
2,5-Dichloro-4-oxohex-2-enedioate => 2-Chloro-3-oxoadipate. 2,5-Dichloro-4-oxohex-2-enedioate + 2 NADH + 2 H+ <=> 2-Chloro-3-oxoadipate + Hydrochloric acid + 2 NAD+ (R06848, EC 1.3.1.32). Catalysed by maleylacetate reductase: DFR88_01210.
Chloroacetic acid => Glycolate. Chloroacetic acid + H2O <=> Glycolate + Hydrochloric acid (R05287, EC 3.8.1.2). Catalysed by 2-haloacid dehalogenase: DFR88_01080.
cis-2-Chloro-4-carboxymethylenebut-2-en-1,4-olide => 2-Chloromaleylacetate. cis-2-Chloro-4-carboxymethylenebut-2-en-1,4-olide + H2O <=> 2-Chloromaleylacetate (R05511, EC 3.1.1.45). Catalysed by carboxymethylenebutenolidase: DFR88_11905.
trans-4-Carboxymethylenebut-2-en-4-olide => 2-Maleylacetate. trans-4-Carboxymethylenebut-2-en-4-olide + H2O <=> 2-Maleylacetate (R06838, EC 3.1.1.45). Catalysed by carboxymethylenebutenolidase: DFR88_11905.
cis-4-Carboxymethylenebut-2-en-4-olide => 2-Maleylacetate. cis-4-Carboxymethylenebut-2-en-4-olide + H2O <=> 2-Maleylacetate (R03893, EC 3.1.1.45). Catalysed by carboxymethylenebutenolidase: DFR88_11905.
Protoanemonin => cis-Acetylacrylate. Protoanemonin + H2O <=> cis-Acetylacrylate (R05510, EC 3.1.1.45). Catalysed by carboxymethylenebutenolidase: DFR88_11905.
2,3,5-Trichlorodienelactone => 2,3,5-Trichloromaleylacetate. 2,3,5-Trichlorodienelactone + H2O <=> 2,3,5-Trichloromaleylacetate (R09136, EC 3.1.1.45). Catalysed by carboxymethylenebutenolidase: DFR88_11905.
2,3,5-Trichloromaleylacetate => 2,4-Dichloro-3-oxoadipate. 2,3,5-Trichloromaleylacetate + 2 NADH + 2 H+ <=> 2,4-Dichloro-3-oxoadipate + 2 NAD+ + Hydrochloric acid (R09137, EC 1.3.1.32). Catalysed by maleylacetate reductase: DFR88_01210.
2,3,5-Trichloromaleylacetate => 2,4-Dichloro-3-oxoadipate. 2,3,5-Trichloromaleylacetate + 2 NADPH + 2 H+ <=> 2,4-Dichloro-3-oxoadipate + 2 NADP+ + Hydrochloric acid (R09138, EC 1.3.1.32). Catalysed by maleylacetate reductase: DFR88_01210.
